1262796.0 (lanl/friendlyNets): Exchange and demand reactions
Organism: Clostridium sp. CAG:343
70 reactions.

Boundary reactions, extracellular space, both ways: Pb; Salicin; Cd2+; GLUM; D-Fructose; Cu2+; D-Mannitol; Maltose; Phosphate; Sucrose; Dulcose; N-Acetyl-D-glucosamine; Ursin; Sorbitol; D-Mannose; Fe2+; Co2+; Hg2+; D-Glucose; TRHL; Mg; K+; H2O; fe3; O2; CO2.

Boundary reactions, cytosol, leaves the system: Biomass; glycogen(n-1); S-Adenosyl-4-methylthio-2-oxobutanoate.

Boundary reactions, extracellular space, enters the system: L-Lysine; Gly-Gln; NADP; Thiamin; Mn2+; gly-pro-L; H+; Spermidine; Folate; L-Histidine; Riboflavin; Chorismate; dATP; L-Tryptophan; Gly-Met; Adenosine; GSH; TTP; Zn2+; Ca2+; Putrescine; CoA; Ala-Leu; Ala-His; BET; GTP; 8-Amino-7-oxononanoate; Heme; L-Tyrosine; Cl-; UMP; Succinate; L-Isoleucine; L-Valine; Deoxyguanosine; L-Arginine; S-Adenosyl-L-methionine; L-Phenylalanine; 4-Hydroxybenzoate; 1,2-Diacyl-sn-glycerol dioctadecanoyl.

Boundary reactions, extracellular space, leaves the system: 7-8-Diaminononanoate.